One subsystem of AGORA2 Bifidobacterium bifidum PRL2010, a genome-scale metabolic model of Bifidobacterium bifidum PRL2010, version 2.01: 12 reactions and 11 genes.

- N6-(1,2-Dicarboxyethyl)-AMP <=> AMP + Fumarate in the cytosol. adenylsuccinate lyase (EC 4.3.2.2), encoded by 702459.6.peg.676.
- (S)-2-[5-Amino-1-(5-phospho-D-ribosyl)imidazole-4-carboxamido]succinate <=> 5-Amino-1-(5-Phospho-D-ribosyl)imidazole-4-carboxamide + Fumarate in the cytosol. adenylosuccinate lyase (EC 4.3.2.2), encoded by 702459.6.peg.676.
- 10-Formyltetrahydrofolate + 5-Amino-1-(5-Phospho-D-ribosyl)imidazole-4-carboxamide <=> 5-Formamido-1-(5-phospho-D-ribosyl)imidazole-4-carboxamide + 5,6,7,8-Tetrahydrofolate in the cytosol. Phosphoribosylaminoimidazolecarboxamide Formyltransferase (EC 2.1.2.3), encoded by 702459.3.1038_12.peg.
- H2O + IMP <=> 5-Formamido-1-(5-phospho-D-ribosyl)imidazole-4-carboxamide in the cytosol. IMP Cyclohydrolase (EC 2.1.2.3, 3.5.4.10), encoded by 702459.3.1038_12.peg.
- L-glutamine + H2O + 5-Phospho-alpha-D-ribose 1-diphosphate => L-glutamate + Diphosphate + 5-Phospho-beta-D-ribosylamine in the cytosol. Glutamine Phosphoribosyldiphosphate Amidotransferase (EC 2.4.2.14), encoded by 702459.3.1358.peg.
- ATP + Glycine + 5-Phospho-beta-D-ribosylamine => ADP + N1-(5-Phospho-D-ribosyl)glycinamide + H+ + phosphate in the cytosol. phosphoribosylglycinamide synthetase (EC 6.3.4.13), encoded by 702459.3.1360.peg.
- 10-Formyltetrahydrofolate + N1-(5-Phospho-D-ribosyl)glycinamide => N2-Formyl-N1-(5-phospho-D-ribosyl)glycinamide + H+ + 5,6,7,8-Tetrahydrofolate in the cytosol. phosphoribosylglycinamide formyltransferase, irreversible (EC 2.1.2.2), encoded by 702459.3.1348_4.peg.
- ATP + N2-Formyl-N1-(5-phospho-D-ribosyl)glycinamide + L-glutamine + H2O => ADP + 2-(Formamido)-N1-(5-phospho-D-ribosyl)acetamidine + L-glutamate + H+ + phosphate in the cytosol. Phosphoribosylformylglycinamidine Synthase (EC 6.3.5.3), encoded by 702459.3.1350_5_6.peg or 702459.3.1350_5_6.peg.
- ATP + 2-(Formamido)-N1-(5-phospho-D-ribosyl)acetamidine => ADP + 5-amino-1-(5-phospho-D-ribosyl)imidazole + 2 H+ + phosphate in the cytosol. phosphoribosylaminoimidazole synthase (EC 6.3.3.1), encoded by 702459.3.1359_8.peg.
- 5-amino-1-(5-phospho-D-ribosyl)imidazole + ATP + Bicarbonate => 5-amino-1-(5-phospho-D-ribosyl)imidazole-4-carboxylate + ADP + H+ + phosphate in the cytosol. Phosphoribosylaminoimidazole carboxylase (EC 4.1.1.21), encoded by 702459.3.1376_9.peg or 702459.3.1377_22.peg.
- 5-amino-1-(5-phospho-D-ribosyl)imidazole-4-carboxylate + L-aspartate + ATP => (S)-2-[5-Amino-1-(5-phospho-D-ribosyl)imidazole-4-carboxamido]succinate + ADP + H+ + phosphate in the cytosol. phosphoribosylaminoimidazolesuccinocarboxamide synthase (EC 6.3.2.6), encoded by 702459.3.1349_10.peg.
- ATP + Formate + N1-(5-Phospho-D-ribosyl)glycinamide => ADP + N2-Formyl-N1-(5-phospho-D-ribosyl)glycinamide + H+ + phosphate in the cytosol. GAR transformylase-T (EC 2.1.2.-), encoded by 702459.6.peg.1364.

Subsystem: Purine synthesis